# Cardiolipin Biosynthesis CL(14:0/18:1(9Z)/16:0/18:1(9Z)) (SMP0200879)

Organism: Homo sapiens
Category: Metabolic

## Summary
Cardiolipin (CL) is an important component of the inner mitochondrial membrane where it constitutes about 20% of the total lipid composition. It is essential for the optimal function of numerous enzymes that are involved in mitochondrial energy metabolism (Wikipedia). Cardiolipin biosynthesis occurs mainly in the mitochondria, but there also exists an alternative synthesis route for CDP-diacylglycerol that takes place in the endoplasmic reticulum. This second route may supplement this pathway. All membrane-localized enzymes are coloured dark green in the image. First, dihydroxyacetone phosphate (or glycerone phosphate) from glycolysis is used by the cytosolic enzyme glycerol-3-phosphate dehydrogenase [NAD(+)] to synthesize sn-glycerol 3-phosphate. Second, the mitochondrial outer membrane enzyme glycerol-3-phosphate acyltransferase esterifies an acyl-group to the sn-1 position of sn-glycerol 3-phosphate to form 1-acyl-sn-glycerol 3-phosphate (lysophosphatidic acid or LPA). Third, the enzyme 1-acyl-sn-glycerol-3-phosphate acyltransferase converts LPA into phosphatidic acid (PA or 1,2-diacyl-sn-glycerol 3-phosphate) by esterifying an acyl-group to the sn-2 position of the glycerol backbone. PA is then transferred to the inner mitochondrial membrane to continue cardiolipin synthesis. Fourth, magnesium-dependent phosphatidate cytidylyltransferase catalyzes the conversion of PA into CDP-diacylglycerol. Fifth, CDP-diacylglycerol--glycerol-3-phosphate 3-phosphatidyltransferase synthesizes phosphatidylglycerophosphate (PGP). Sixth, phosphatidylglycerophosphatase and protein-tyrosine phosphatase dephosphorylates PGP to form phosphatidylglycerol (PG). Last, cardiolipin synthase catalyzes the synthesis of cardiolipin by transferring a phosphatidyl group from a second CDP-diacylglycerol to PG. It requires a divalent metal cation cofactor.

## Reactions among these elements
1. Dihydroxyacetone phosphate + NADH => Glycerol 3-phosphate + NAD; catalysed by Glycerol-3-phosphate dehydrogenase [NAD(+)], cytoplasmic (GPD1)
2. CDP-DG(14:0/18:1(9Z)) + Glycerol 3-phosphate => PGP(14:0/18:1(9Z)) + Cytidine monophosphate; catalysed by CDP-diacylglycerol--glycerol-3-phosphate 3-phosphatidyltransferase, mitochondrial
3. Tetradecanoyl-CoA  + Glycerol 3-phosphate => Coenzyme A + LysoPA(14:0/0:0); catalysed by Glycerol-3-phosphate acyltransferase (GPAM), glycerol-3-phosphate acyltransferase
4. LysoPA(14:0/0:0) + Oleoyl-CoA => Coenzyme A + PA(14:0/18:1(9Z)); catalysed by 1-Acyl-sn-glycerol-3-phosphate acyltransferase epsilon

## Proteins
Glycerol-3-phosphate dehydrogenase [NAD(+)], cytoplasmic (GPD1, P21695); 1-Acyl-sn-glycerol-3-phosphate acyltransferase epsilon (AGPAT5, Q9NUQ2); Phosphatidate cytidylyltransferase 2 (CDS2, O95674); CDP-diacylglycerol--glycerol-3-phosphate 3-phosphatidyltransferase, mitochondrial (PGS1, Q32NB8); Phosphatidylglycerophosphatase and protein-tyrosine phosphatase 1 (PTPMT1, Q8WUK0); Cardiolipin synthase (CRLS1, Q9UJA2); Glycerol-3-phosphate acyltransferase

## Genes in the diagram
GPAM

## Metabolites
CDP-DG(14:0/18:1(9Z)); CDP-DG(16:0/18:1(9Z)); Coenzyme A; Cytidine monophosphate; Cytidine triphosphate; Dihydroxyacetone phosphate; Glycerol 3-phosphate; Hydrogen Ion; LysoPA(14:0/0:0); NAD; NADH; Oleoyl-CoA; PA(14:0/18:1(9Z)); PG(16:0/16:0); PGP(14:0/18:1(9Z)); Phosphate; Pyrophosphate; Tetradecanoyl-CoA ; Water

## References
PMID 16678169, PMID 21173190, PMID 22409430, PMID 18238778, PMID 16460752, PMID 24549054, PMID 7772607, PMID 14702039, PMID 17974005